One subsystem of AGORA2 Escherichia coli MS 78 1, a genome-scale metabolic model of Escherichia coli MS 78 1, version 2.01: 4 reactions and 2 genes.

reaction | equation | compartment | EC | gene rule | PMID
Coniferyl aldehyde:NADP oxidoreductase | Coniferaldehyde + H2O + NADP+ ⇌ Ferulate + 2 H+ + NADPH | cytosol | - | WP_000173200.1 or HMPREF9535_RS13435 | -
Coniferyl aldehyde:NAD oxidoreductase | Coniferaldehyde + H2O + NAD+ ⇌ Ferulate + 2 H+ + NADH | cytosol | - | HMPREF9535_RS13435 or WP_000173200.1 | -
sinapoyl aldehyde:NADP oxidoreductase | H2O + NADP+ + Sinapaldehyde ⇌ 2 H+ + NADPH + Sinapate | cytosol | - | HMPREF9535_RS13435 or WP_000173200.1 | -
sinapoyl aldehyde:NAD oxidoreductase | H2O + NAD+ + Sinapaldehyde ⇌ 2 H+ + NADH + Sinapate | cytosol | - | HMPREF9535_RS13435 or WP_000173200.1 | -

Subsystem: Phenylpropanoid biosynthesis